filtered-Reactions.tbl (DriesClose/Validation-PaRMMoSaHN): genome-scale metabolic model of an organism or community that the file does not name
File C_beijerinckii_13821_csc_an-draft.xml in the GitHub repository DriesClose/Validation-PaRMMoSaHN.
gapseq version: 1.4.0; Sequence DB md5sum: 954ab58 (2024-11-06, Bacteria)

The model has 1805 reactions, 1628 metabolites and 696 genes. Metabolites by compartment: cytosol 1431, extracellular space 179, periplasm 18.

Subsystems (reactions, genes):
- Reactions with no subsystem: 301, 158
- Exchange and demand reactions: 180, 0
- serotonin degradation: 61, 11
- oleate beta-oxidation: 53, 8
- mycolate biosynthesis: 51, 11
- L-tryptophan degradation V (side chain pathway): 46, 8
- MUC-GLYCAN DEG: 46, 2
- noradrenaline and adrenaline degradation: 40, 8
- ethanol degradation II: 40, 8
- phytol degradation: 40, 8
- glycolysis III (from glucose): 39, 16
- glycolysis I (from glucose 6-phosphate): 39, 16
- heterolactic fermentation: 39, 19
- stachyose degradation: 38, 7
- glycolysis IV (plant cytosol): 37, 20
- pyruvate fermentation to hexanol (engineered): 37, 8
- (5Z)-dodecenoate biosynthesis II: 37, 9
- pyruvate fermentation to isobutanol (engineered): 35, 13
- glycolysis II (from fructose 6-phosphate): 35, 14
- fatty acid biosynthesis initiation (type I): 35, 9
- palmitate biosynthesis I (type I fatty acid synthase): 35, 9
- streptorubin B biosynthesis: 34, 8
- palmitate biosynthesis II (type II fatty acid synthase): 33, 9
- mitochondrial NADPH production (yeast): 32, 11
- fatty acid elongation -- saturated: 32, 8
- (5Z)-dodecenoate biosynthesis I: 32, 8
- palmitoleate biosynthesis I (from (5Z)-dodec-5-enoate): 32, 8
- 8-amino-7-oxononanoate biosynthesis I: 32, 8
- gondoate biosynthesis (anaerobic): 32, 8
- oleate biosynthesis IV (anaerobic): 32, 8
- BIFIDOSHUNT2: 31, 21
- pyruvate fermentation to butanol I: 31, 15
- Bifidobacterium shunt: 30, 21
- (R)- and (S)-3-hydroxybutanoate biosynthesis (engineered): 30, 5
- sphingosine and sphingosine-1-phosphate metabolism: 30, 9
- formaldehyde assimilation II (assimilatory RuMP Cycle): 30, 13
- melibiose degradation: 30, 1
- guanosine nucleotides degradation III: 29, 9
- detoxification of reactive carbonyls in chloroplasts: 29, 6
- 1,3-propanediol biosynthesis (engineered): 29, 10
- 3-hydroxypropanoate/4-hydroxybutanate cycle: 28, 13
- inosine 5'-phosphate degradation: 28, 7
- adenosine nucleotides degradation II: 28, 7
- 4-oxopentanoate degradation: 28, 5
- stearate biosynthesis III (fungi): 28, 8
- pyruvate fermentation to butanoate: 27, 14
- L-glutamate degradation V (via hydroxyglutarate): 27, 11
- L-arabinose degradation II: 27, 7
- pyruvate fermentation to butanol II (engineered): 26, 6
- 2-methylpropene degradation: 26, 4
- methylglyoxal degradation III: 26, 6
- D-galactose degradation IV: 26, 6
- D-arabinose degradation V: 26, 6
- L-isoleucine degradation I: 25, 9
- propanoate fermentation to 2-methylbutanoate: 25, 10
- jasmonic acid biosynthesis: 25, 4
- L-tryptophan degradation X (mammalian, via tryptamine): 24, 5
- aromatic biogenic amine degradation (bacteria): 24, 3
- dopamine degradation: 24, 4
- 3-methylbutanol biosynthesis (engineered): 24, 9
- docosahexaenoate biosynthesis III (6-desaturase, mammals): 24, 3
- (4Z,7Z,10Z,13Z,16Z)-docosapentaenoate biosynthesis (6-desaturase): 24, 3
- valproate beta-oxidation: 24, 6
- fatty acid beta-oxidation II (peroxisome): 24, 3
- fatty acid beta-oxidation VI (peroxisome): 24, 3
- fatty acid beta-oxidation (peroxisome, yeast): 24, 3
- 10-cis-heptadecenoyl-CoA degradation (yeast): 24, 3
- 10-trans-heptadecenoyl-CoA degradation (reductase-dependent, yeast): 24, 3
- 9-cis, 11-trans-octadecadienoyl-CoA degradation (isomerase-dependent, yeast): 24, 3
- anteiso-branched-chain fatty acid biosynthesis: 24, 9
- odd iso-branched-chain fatty acid biosynthesis: 24, 9
- even iso-branched-chain fatty acid biosynthesis: 24, 9
- L-isoleucine biosynthesis I (from threonine): 23, 10
- octane oxidation: 23, 3
- putrescine degradation III: 23, 3
- fatty acid alpha-oxidation I (plants): 23, 3
- alkane oxidation: 23, 3
- histamine degradation: 23, 3
- ethanol degradation III: 23, 3
- ethanol degradation IV: 23, 3
- fatty acid alpha-oxidation II: 23, 3
- ceramide degradation by alpha-oxidation: 23, 3
- ceramide and sphingolipid recycling and degradation (yeast): 23, 3
- hypotaurine degradation: 23, 3
- limonene degradation IV (anaerobic): 23, 3
- pyridine nucleotide cycling (plants): 22, 5
- glutaryl-CoA degradation: 22, 4
- 2-methyl-branched fatty acid beta-oxidation: 22, 8
- L-isoleucine biosynthesis III: 21, 9
- L-valine biosynthesis: 21, 9
- pyrimidine deoxyribonucleotides de novo biosynthesis I: 21, 4
- pyrimidine deoxyribonucleotides de novo biosynthesis IV: 21, 4
- pyrimidine deoxyribonucleotides biosynthesis from CTP: 21, 4
- guanosine deoxyribonucleotides de novo biosynthesis II: 21, 3
- Rubisco shunt: 21, 13
- methyl tert-butyl ether degradation: 21, 3
- (S)-propane-1,2-diol degradation: 21, 11
- thyroid hormone metabolism II (via conjugation and/or degradation): 21, 3
- melatonin degradation I: 21, 3
- cis-vaccenate biosynthesis: 21, 8
- pyrimidine deoxyribonucleotides de novo biosynthesis II: 20, 4
- glycolysis V (Pyrococcus): 20, 11
- L-phenylalanine degradation III: 20, 7
- pyruvate fermentation to ethanol III: 20, 8
- L-valine degradation II: 20, 6
- L-leucine degradation III: 20, 6
- L-isoleucine degradation II: 20, 6
- butanol and isobutanol biosynthesis (engineered): 20, 6
- platensimycin biosynthesis: 20, 4
- saponin biosynthesis II: 20, 2
- heme degradation I: 20, 2
- nicotine degradation IV: 20, 2
- nicotine degradation V: 20, 2
- tRNA charging: 20, 26
- NAD(P)/NADPH interconversion: 19, 8
- pyrimidine deoxyribonucleotides de novo biosynthesis III: 19, 3
- PWY-8404: 19, 11
- pyruvate fermentation to ethanol I: 19, 7
- pyrimidine ribonucleosides salvage I: 19, 1
- L-tyrosine degradation III: 19, 7
- androstenedione degradation: 19, 2
- fatty acid beta-oxidation I: 19, 2
- ethylbenzene degradation (anaerobic): 19, 2
- 4-ethylphenol degradation (anaerobic): 19, 2
- 4-hydroxybenzoate biosynthesis III (plants): 19, 2
- benzoyl-CoA biosynthesis: 19, 2
- cholesterol degradation to androstenedione I (cholesterol oxidase): 19, 2
- cholesterol degradation to androstenedione II (cholesterol dehydrogenase): 19, 2
- sitosterol degradation to androstenedione: 19, 2
- fatty acid salvage: 19, 2
- 10-trans-heptadecenoyl-CoA degradation (MFE-dependent, yeast): 19, 2
- (8E,10E)-dodeca-8,10-dienol biosynthesis: 19, 2
- androstenedione degradation II (anaerobic): 19, 2
- formaldehyde assimilation III (dihydroxyacetone cycle): 19, 14
- guanosine nucleotides degradation II: 18, 6
- adenine and adenosine salvage III: 18, 6
- guanine and guanosine salvage: 18, 6
- acetylene degradation: 18, 6
- ethanolamine utilization: 18, 6
- octanoyl-[acyl-carrier protein] biosynthesis (mitochondria, yeast): 18, 7
- PWY-8279: 18, 7
- guanosine ribonucleotides de novo biosynthesis: 17, 3
- UTP and CTP de novo biosynthesis: 17, 3
- guanosine deoxyribonucleotides de novo biosynthesis I: 17, 2
- adenosine nucleotides degradation I: 17, 4
- guanosine nucleotides degradation I: 17, 4
- UTP and CTP dephosphorylation I: 17, 2
- sucrose biosynthesis II: 17, 11
- ethanol degradation I: 17, 5
- L-methionine degradation III: 17, 5
- pyruvate fermentation to ethanol II: 17, 5
- phenylethanol biosynthesis: 17, 5
- acetaldehyde biosynthesis I: 17, 5
- salidroside biosynthesis: 17, 5
- phosphatidylethanolamine biosynthesis I: 17, 1
- L-isoleucine biosynthesis II: 16, 10
- anaerobic energy metabolism (invertebrates, cytosol): 16, 6
- gluconeogenesis I: 16, 15
- gluconeogenesis III: 16, 13
- Calvin-Benson-Bassham cycle: 16, 10
- xyloglucan degradation II (exoglucanase): 16, 1
- L-isoleucine biosynthesis IV: 15, 9
- alpha-tomatine degradation: 15, 9
- linamarin degradation: 15, 9
- coumarin biosynthesis (via 2-coumarate): 15, 9
- lotaustralin degradation: 15, 9
- cellulose degradation II (fungi): 15, 9
- linustatin bioactivation: 15, 9
- neolinustatin bioactivation: 15, 9
- firefly bioluminescence: 15, 9
- ppGpp biosynthesis: 15, 3
- NAD salvage pathway III (to nicotinamide riboside): 15, 1
- tunicamycin biosynthesis: 15, 1
- adenine and adenosine salvage I: 15, 6
- type I lipoteichoic acid biosynthesis (S. aureus): 15, 3
- pentose phosphate pathway (non-oxidative branch) II: 15, 9
- starch biosynthesis: 15, 8
- homocysteine and cysteine interconversion: 15, 5
- folate transformations II: 15, 9
- PWY-8440: 15, 7
- pyrimidine deoxyribonucleotide phosphorylation: 14, 2
- Entner-Doudoroff pathway II (non-phosphorylative): 14, 7
- Entner-Doudoroff pathway III (semi-phosphorylative): 14, 7
- purine nucleobases degradation II (anaerobic): 14, 12
- D-galactose degradation I (Leloir pathway): 14, 7
- N10-formyl-tetrahydrofolate biosynthesis: 14, 8
- purine ribonucleosides degradation: 14, 5
- stearate biosynthesis II (bacteria and plants): 14, 2
- 8-amino-7-oxononanoate biosynthesis IV: 14, 2
- phosphatidate metabolism, as a signaling molecule: 14, 1
- L-phenylalanine degradation VI (Stickland reaction): 13, 7
- xanthine and xanthosine salvage: 13, 6
- NADH to cytochrome bd oxidase electron transfer I: 13, 7
- NADH to cytochrome bo oxidase electron transfer I: 13, 7
- aerobic respiration I (cytochrome c): 13, 7
- aerobic respiration III (alternative oxidase pathway): 13, 7
- Fe(II) oxidation: 13, 7
- CMP phosphorylation: 12, 1
- purine deoxyribonucleosides salvage: 12, 1
- reductive TCA cycle I: 12, 9
- L-tyrosine degradation V (Stickland reaction): 12, 7
- PWY-8017-2: 12, 7
- muropeptide degradation: 12, 2
- glutathione degradation (DUG pathway-yeast): 12, 2
- L-methionine biosynthesis I: 12, 4
- glycogen degradation I: 12, 7
- glycogen degradation II: 12, 7
- starch degradation V: 12, 7
- reductive TCA cycle II: 12, 10
- fluoroacetate and fluorothreonine biosynthesis: 12, 5
- phenylpropanoid biosynthesis: 12, 2
- BAI-PWY: 12, 5
- C4 photosynthetic carbon assimilation cycle, PEPCK type: 11, 10
- polyhydroxybutanoate biosynthesis: 11, 5
- ethylmalonyl-CoA pathway: 11, 5
- PWY-8425: 11, 5
- PEPTIDOGLYCANSYN-PWY2: 11, 10
- 4-hydroxybenzoate biosynthesis I (eukaryotes): 11, 6
- L-phenylalanine degradation IV (mammalian, via side chain): 11, 6
- uracil degradation I (reductive): 11, 7
- thymine degradation: 11, 7
- arsenic detoxification (mammals): 11, 3
- nucleoside and nucleotide degradation (archaea): 11, 3
- adenine and adenosine salvage V: 11, 3
- salinosporamide A biosynthesis: 11, 3
- purine deoxyribonucleosides degradation II: 11, 3
- purine deoxyribonucleosides degradation I: 11, 3
- methylerythritol phosphate pathway I: 11, 7
- methylerythritol phosphate pathway II: 11, 7
- fatty acid biosynthesis initiation I: 11, 8
- adenine salvage: 10, 4
- L-arginine biosynthesis II (acetyl cycle): 10, 10
- sucrose degradation II (sucrose synthase): 10, 6
- peptidoglycan recycling I: 10, 7
- sucrose degradation IV (sucrose phosphorylase): 10, 5
- 4-aminobutanoate degradation V: 10, 11
- dTMP de novo biosynthesis (mitochondrial): 10, 6
- glycogen biosynthesis I (from ADP-D-Glucose): 10, 5
- glycogen biosynthesis III (from alpha-maltose 1-phosphate): 10, 5
- dTDP-L-rhamnose biosynthesis: 10, 8
- L-leucine biosynthesis: 10, 5
- pentose phosphate pathway (non-oxidative branch): 10, 8
- caffeine degradation III (bacteria, via demethylation): 10, 5
- theophylline degradation: 10, 5
- L-methionine biosynthesis II (plants): 10, 3
- bile acid 7alpha-dehydroxylation: 10, 5
- flavin biosynthesis I (bacteria and plants): 9, 5
- C4 photosynthetic carbon assimilation cycle, NAD-ME type: 9, 6
- NAD de novo biosynthesis I (from aspartate): 9, 5
- L-glutamine biosynthesis III: 9, 3
- PWY-8086-GS: 9, 9
- UDP-N-acetyl-D-glucosamine biosynthesis I: 9, 5
- L-tryptophan degradation IV (via indole-3-lactate): 9, 3
- TCA cycle IV (2-oxoglutarate decarboxylase): 9, 7
- folate transformations I: 9, 5
- LWP-GS: 9, 7
- pentose phosphate pathway (partial): 9, 4
- L-histidine biosynthesis: 9, 11
- succinate fermentation to butanoate: 9, 11
- tropane alkaloids biosynthesis: 9, 3
- adenosine deoxyribonucleotides de novo biosynthesis II: 9, 2
- pyruvate fermentation to (R)-acetoin I: 8, 5
- flavin biosynthesis III (fungi): 8, 5
- EXC-STARCH-N27: 8, 16
- NAD/NADP-NADH/NADPH cytosolic interconversion (yeast): 8, 4
- L-arginine biosynthesis III (via N-acetyl-L-citrulline): 8, 8
- L-glutamate degradation II: 8, 5
- TCA cycle VIII (Chlamydia): 8, 5
- coenzyme M biosynthesis II: 8, 4
- UDP-N-acetyl-D-galactosamine biosynthesis II: 8, 5
- UDP-N-acetyl-D-glucosamine biosynthesis II: 8, 5
- UMP biosynthesis II: 8, 5
- photorespiration III: 8, 5
- hydrogen sulfide biosynthesis II (mammalian): 8, 8
- glucosylglycerol biosynthesis: 8, 4
- L-valine degradation I: 8, 9
- tetrahydrofolate biosynthesis: 8, 5
- FOLATE-SYN-GS1: 8, 5
- starch degradation III: 8, 5
- TCA cycle II (plants and fungi): 8, 4
- partial TCA cycle (obligate autotrophs): 8, 4
- TCA cycle III (animals): 8, 4
- methylaspartate cycle: 8, 4
- TCA cycle V (2-oxoglutarate synthase): 8, 4
- TCA cycle VII (acetate-producers): 8, 4
- TCA cycle VI (Helicobacter): 8, 4
- TCA cycle I (prokaryotic): 8, 4
- PWY-8448: 8, 1
- D-galacturonate degradation I: 8, 8
- beta-D-glucuronide and D-glucuronate degradation: 8, 5
- crotonyl-CoA/ethylmalonyl-CoA/hydroxybutyryl-CoA cycle (engineered): 8, 4
- pyruvate fermentation to (R)-acetoin II: 7, 4
- pyruvate fermentation to (S)-acetoin: 7, 4
- NAD salvage pathway V (PNC V cycle): 7, 4
- NAD salvage pathway I (PNC VI cycle): 7, 4
- guanine and guanosine salvage II: 7, 3
- methylglyoxal degradation VI: 7, 11
- (S)-lactate fermentation to propanoate, acetate and hydrogen: 7, 11
- UDP-N-acetylmuramoyl-pentapeptide biosynthesis II (lysine-containing): 7, 8
- UDP-N-acetylmuramoyl-pentapeptide biosynthesis I (meso-diaminopimelate containing): 7, 8
- D-xylose degradation I: 7, 3
- reductive glycine pathway of autotrophic CO2 fixation: 7, 6
- gallate degradation III (anaerobic): 7, 9
- L-aspartate degradation I: 7, 2
- L-aspartate biosynthesis: 7, 2
- L-aspartate degradation II: 7, 2
- sulfolactate degradation III: 7, 2
- (R)-cysteate degradation: 7, 2
- L-lysine biosynthesis I: 7, 10
- L-lysine biosynthesis II: 7, 11
- TRPSYN-PWY2: 7, 8
- photorespiration II: 7, 6
- ethylene glycol biosynthesis (engineered): 7, 7
- GDP-mannose biosynthesis: 7, 4
- sucrose degradation V (sucrose alpha-glucosidase): 7, 7
- folate polyglutamylation: 7, 3
- CDP-6-deoxy-D-gulose biosynthesis: 7, 6
- L-leucine degradation IV (Stickland reaction): 7, 3
- glyoxylate cycle: 7, 1
- petroselinate biosynthesis: 7, 7
- LNT-DEGRADATION: 7, 5
- hydrogen production VI: 7, 4
- (aminomethyl)phosphonate degradation: 6, 4
- glyphosate degradation III: 6, 4
- flavin biosynthesis II (archaea): 6, 5
- NAD phosphorylation and transhydrogenation: 6, 1
- PWY-8148: 6, 1
- NAD phosphorylation and dephosphorylation: 6, 1
- reductive acetyl coenzyme A pathway I (homoacetogenic bacteria): 6, 6
- NAD de novo biosynthesis IV (anaerobic): 6, 5
- NAD de novo biosynthesis III: 6, 5
- pyruvate fermentation to acetone: 6, 6
- isopropanol biosynthesis (engineered): 6, 6
- L-citrulline biosynthesis: 6, 6
- L-arginine degradation I (arginase pathway): 6, 3
- L-proline degradation I: 6, 3
- ethylene biosynthesis II (microbes): 6, 3
- UDP-alpha-D-glucose biosynthesis I: 6, 4
- D-galactose detoxification: 6, 3
- L-lysine biosynthesis VI: 6, 9
- formaldehyde assimilation I (serine pathway): 6, 4
- L-tryptophan biosynthesis: 6, 8
- 4-aminobutanoate degradation III: 6, 5
- photorespiration: 6, 3
- UDP-N-acetyl-D-galactosamine biosynthesis III: 6, 3
- sucrose degradation III (sucrose invertase): 6, 5
- 1,5-anhydrofructose degradation: 6, 3
- L-cysteine biosynthesis III (from L-homocysteine): 6, 5
- streptomycin biosynthesis: 6, 4
- glycerol degradation III: 6, 6
- biotin-carboxyl carrier protein assembly: 6, 5
- L-leucine degradation I: 6, 9
- L-glutamate degradation XI (reductive Stickland reaction): 6, 8
- phosphopantothenate biosynthesis I: 6, 3
- mandelate degradation I: 6, 3
- 1,3-dimethylbenzene degradation to 3-methylbenzoate: 6, 3
- 1,4-dimethylbenzene degradation to 4-methylbenzoate: 6, 3
- 3-chlorotoluene degradation II: 6, 3
- benzoate biosynthesis II (CoA-independent, non-beta-oxidative): 6, 3
- salicin biosynthesis: 6, 3
- D-phenylglycine degradation: 6, 3
- toluene degradation to benzoate: 6, 3
- ethylene glycol degradation: 6, 7
- capsiconiate biosynthesis: 6, 1
- pyridoxal 5'-phosphate biosynthesis I: 6, 4
- inulin degradation: 6, 3
- bile acid 7beta-dehydroxylation: 6, 5
- tetrapyrrole biosynthesis I (from glutamate): 5, 5
- NAD biosynthesis from 2-amino-3-carboxymuconate semialdehyde: 5, 4
- methylglyoxal degradation V: 5, 5
- reductive monocarboxylic acid cycle: 5, 5
- glycine betaine degradation I: 5, 2
- glycine betaine degradation III: 5, 2
- L-lysine fermentation to acetate and butanoate: 5, 8
- ammonia assimilation cycle III: 5, 3
- L-asparagine biosynthesis III (tRNA-dependent): 5, 6
- incomplete reductive TCA cycle: 5, 8
- nicotine biosynthesis: 5, 3
- L-lysine biosynthesis III: 5, 7
- L-arginine biosynthesis IV (archaebacteria): 5, 6
- ARGSYN-SUCC-PWY: 5, 6
- UMP biosynthesis I: 5, 4
- UMP biosynthesis III: 5, 5
- UDP-N-acetylmuramoyl-pentapeptide biosynthesis III (meso-diaminopimelate containing): 5, 6
- chitin derivatives degradation: 5, 3
- formaldehyde oxidation I: 5, 3
- mannitol degradation II: 5, 2
- L-cysteine biosynthesis I: 5, 7
- seleno-amino acid biosynthesis (plants): 5, 7
- L-lysine degradation I: 5, 4
- L-lysine degradation X: 5, 4
- glucose and glucose-1-phosphate degradation: 5, 2
- trehalose degradation V: 5, 2
- GDP-glucose biosynthesis: 5, 2
- 5-aminoimidazole ribonucleotide biosynthesis I: 5, 5
- PHLOROGLUCINOL-DEG-PWY: 5, 4
- 4-nitrotoluene degradation I: 5, 3
- p-cymene degradation to p-cumate: 5, 3
- (-)-dehydrodiconiferyl alcohol degradation: 5, 3
- 4-deoxy-L-threo-hex-4-enopyranuronate degradation: 5, 4
- chorismate biosynthesis from 3-dehydroquinate: 5, 4
- pinoresinol degradation: 5, 3
- cob(II)yrinate a,c-diamide biosynthesis I (early cobalt insertion): 5, 3
- cob(II)yrinate a,c-diamide biosynthesis II (late cobalt incorporation): 5, 2
- thiazole component of thiamine diphosphate biosynthesis I: 5, 6
- THIAZOLE-SYN-GS1: 5, 6
- poly-hydroxy fatty acids biosynthesis: 5, 1
- maresin biosynthesis: 5, 1
- linoleate metabolites biosynthesis: 5, 1
- arachidonate metabolites biosynthesis: 5, 1
- icosapentaenoate metabolites biosynthesis: 5, 1
- docosahexaenoate metabolites biosynthesis: 5, 1
- adenosine deoxyribonucleotides de novo biosynthesis: 5, 1
- hydrogen production III: 5, 2
- hydrogen production VIII: 5, 2
- cyclopropane fatty acid (CFA) biosynthesis: 5, 3
- sterculate biosynthesis: 5, 3
- starch degradation II: 5, 4
- fatty acid beta-oxidation V (unsaturated, odd number, di-isomerase-dependent): 5, 1
- 6-gingerol analog biosynthesis (engineered): 5, 1
- methyl ketone biosynthesis (engineered): 5, 1
- oleate beta-oxidation (isomerase-dependent, yeast): 5, 1
- propanoyl-CoA degradation II: 5, 1
- superoxide radicals degradation: 4, 3
- coenzyme A biosynthesis I (prokaryotic): 4, 2
- C4 photosynthetic carbon assimilation cycle, NADP-ME type: 4, 8
- 3-hydroxypropanoate cycle: 4, 7
- glyoxylate assimilation: 4, 7
- NAD salvage pathway II (PNC IV cycle): 4, 2
- urea cycle: 4, 5
- spermidine biosynthesis I: 4, 2
- adenine and adenosine salvage II: 4, 3
- L-aspartate degradation II (aerobic): 4, 4
- L-aspartate degradation III (anaerobic): 4, 4
- ammonia assimilation cycle II: 4, 2
- L-ornithine biosynthesis I: 4, 4
- lactate fermentation to acetate, CO2 and hydrogen (Desulfovibrionales): 4, 4
- toxoflavin biosynthesis: 4, 2
- assimilatory sulfate reduction III: 4, 3
- SO4ASSIM-PWY2: 4, 3
- seleno-amino acid detoxification and volatilization I: 4, 5
- seleno-amino acid detoxification and volatilization III: 4, 5
- L-methionine degradation II: 4, 5
- dimethyl sulfide biosynthesis from methionine: 4, 5
- L-phenylalanine degradation II (anaerobic): 4, 5
- traumatin and (Z)-3-hexen-1-yl acetate biosynthesis: 4, 3
- erythritol biosynthesis I: 4, 3
- erythritol biosynthesis II: 4, 3
- N-acetylglucosamine degradation I: 4, 2
- D-sorbitol biosynthesis I: 4, 2
- sucrose biosynthesis III: 4, 2
- pyruvate fermentation to propanoate II (acrylate pathway): 4, 8
- 2'-deoxy-alpha-D-ribose 1-phosphate degradation: 4, 5
- sedoheptulose bisphosphate bypass: 4, 2
- 5-aminoimidazole ribonucleotide biosynthesis II: 4, 4
- IMPSYN-HIGH-HCO3: 4, 4
- beta-alanine biosynthesis II: 4, 4
- pectin degradation II: 4, 4
- L-arabinose degradation I: 4, 4
- THRBIOSYN-GS: 4, 4
- L-lactaldehyde degradation (anaerobic): 4, 4
- FUCDEGRA-NP: 4, 4
- CMP-N-acetylneuraminate biosynthesis II (bacteria): 4, 3
- 4-nitrophenol degradation I: 4, 3
- 4-hydroxyacetophenone degradation: 4, 3
- iso-bile acids biosynthesis I: 4, 1
- bile acids 3-O-epimerization: 4, 1
- thiazole component of thiamine diphosphate biosynthesis II: 4, 5
- luteolin triglucuronide degradation: 4, 1
- methanol oxidation to formaldehyde IV: 3, 1
- glycolate and glyoxylate degradation I: 3, 4
- tetrapyrrole biosynthesis II (from glycine): 3, 3
- ATP biosynthesis: 3, 12
- adenosine ribonucleotides de novo biosynthesis: 3, 2
- carbon tetrachloride degradation II: 3, 4
- ARGDEGRAD-PWY2: 3, 3
- methylgallate degradation: 3, 4
- protocatechuate degradation I (meta-cleavage pathway): 3, 4
- PWY-8443: 3, 3
- L-threonine degradation I: 3, 5
- L-serine degradation: 3, 1
- tetracenomycin C biosynthesis: 3, 4
- curacin A biosynthesis: 3, 4
- acetoacetate degradation (to acetyl CoA): 3, 3
- L-ornithine biosynthesis II: 3, 2
- L-proline biosynthesis I: 3, 2
- L-Ndelta-acetylornithine biosynthesis: 3, 2
- L-glutamine biosynthesis I: 3, 1
- mycolyl-arabinogalactan-peptidoglycan complex biosynthesis: 3, 2
- UDP-alpha-D-galactose biosynthesis: 3, 2
- purine nucleobases degradation I (anaerobic): 3, 4
- methanogenesis from acetate: 3, 3
- UDP-N-acetyl-alpha-D-mannosaminouronate biosynthesis: 3, 1
- poly(ribitol phosphate) wall teichoic acid biosynthesis I (B. subtilis): 3, 1
- poly(ribitol phosphate) wall teichoic acid biosynthesis II (S. aureus): 3, 1
- poly(3-O-beta-D-glucopyranosyl-N-acetylgalactosamine 1-phosphate) wall teichoic acid biosynthesis: 3, 1
- Salmonella enterica serotype O:54 O antigen biosynthesis: 3, 1
- Escherichia coli serotype O:85/Salmonella enterica serotype O:17 O antigen biosynthesis: 3, 1
- Escherichia coli serotype O:1B/Salmonella enterica serotype O:42 O antigen biosynthesis: 3, 1
- poly(glycerol phosphate) wall teichoic acid biosynthesis: 3, 1
- PWY1ZNC-1: 3, 3
- assimilatory sulfate reduction II: 3, 3
- 5,6-dimethylbenzimidazole biosynthesis I (aerobic): 3, 2
- L-homocysteine biosynthesis: 3, 7
- S-methyl-5-thio-alpha-D-ribose 1-phosphate degradation II: 3, 7
- S-methyl-5-thio-alpha-D-ribose 1-phosphate degradation III: 3, 7
- L-phenylalanine biosynthesis I: 3, 2
- L-tyrosine degradation IV (to 4-methylphenol): 3, 4
- 4-aminobutanoate degradation I: 3, 5
- nicotine degradation I (pyridine pathway): 3, 5
- 4-aminobutanoate degradation II: 3, 5
- CMP-legionaminate biosynthesis I: 3, 2
- beta-(1,4)-mannan degradation: 3, 2
- beta-1,4-D-mannosyl-N-acetyl-D-glucosamine degradation: 3, 2
- putrescine degradation I: 3, 3
- putrescine degradation IV: 3, 3
- putrescine degradation V: 3, 3